Pathway: Biosynthesis of cofactors - Xylophilus rhododendri (part 1 of 2)
KEGG pathway xyk01240
Organism: Xylophilus rhododendri (Prokaryotes > Bacteria > Betaproteobacteria > Xylophilus)
Derived from the reference map by orthology, which does not show that the pathway is active here.
Class: Pathway map

## Cobalamin biosynthesis, cobyrinate a,c-diamide => cobalamin (module M00122, complete in this genome)
(1) Cob(II)yrinate a,c diamide => Adenosyl cobyrinate a,c diamide. 2 ATP + 2 Cob(II)yrinate a,c diamide + [Reduced NADPH---hemoprotein reductase] <=> 2 Triphosphate + 2 Adenosyl cobyrinate a,c diamide + [Oxidized NADPH---hemoprotein reductase] (R12184, EC 2.5.1.17). Catalysed by cob(I)alamin adenosyltransferase: cobO (GT347_03005).
(2) Adenosyl cobyrinate a,c diamide => Adenosyl cobyrinate hexaamide. Adenosyl cobyrinate a,c diamide + 4 L-Glutamine + 4 ATP + 4 H2O <=> Adenosyl cobyrinate hexaamide + 4 L-Glutamate + 4 Orthophosphate + 4 ADP (R05225, EC 6.3.5.10). Catalysed by adenosylcobyric acid synthase: GT347_02985.
(3) Adenosyl cobyrinate hexaamide => Adenosyl cobinamide. ATP + Adenosyl cobyrinate hexaamide + (R)-1-Aminopropan-2-ol <=> ADP + Orthophosphate + Adenosyl cobinamide (R07302, EC 6.3.1.10). Catalysed by adenosylcobinamide-phosphate synthase: cobD (GT347_03000), GT347_21315.
(4) Adenosyl cobinamide => Adenosyl cobinamide phosphate. Adenosyl cobinamide + ATP <=> Adenosyl cobinamide phosphate + ADP (R05221, EC 2.7.1.156). Catalysed by adenosylcobinamide kinase / adenosylcobinamide-phosphate guanylyltransferase: cobU (GT347_03025). Alternatively: Adenosyl cobinamide + GTP <=> Adenosyl cobinamide phosphate + GDP (R06558, EC 2.7.1.156). Catalysed by adenosylcobinamide kinase / adenosylcobinamide-phosphate guanylyltransferase: cobU.
  Alternative to steps 3-4: Adenosyl cobyrinate hexaamide => Adenosyl cobinamide phosphate. Adenosyl cobyrinate hexaamide + D-1-Aminopropan-2-ol O-phosphate + ATP <=> Adenosyl cobinamide phosphate + ADP + Orthophosphate (R06529, EC 6.3.1.10). Catalysed by adenosylcobinamide-phosphate synthase: cobD, GT347_21315.
(5) Adenosyl cobinamide phosphate => Adenosine-GDP-cobinamide. Adenosyl cobinamide phosphate + GTP <=> Adenosine-GDP-cobinamide + Diphosphate (R05222, EC 2.7.7.62). Catalysed by adenosylcobinamide kinase / adenosylcobinamide-phosphate guanylyltransferase: cobU.
(6) New starting compound: Dimethylbenzimidazole => N1-(5-Phospho-alpha-D-ribosyl)-5,6-dimethylbenzimidazole. Nicotinate D-ribonucleotide + Dimethylbenzimidazole <=> Nicotinate + N1-(5-Phospho-alpha-D-ribosyl)-5,6-dimethylbenzimidazole + H+ (R04148, EC 2.4.2.21). Catalysed by nicotinate-nucleotide--dimethylbenzimidazole phosphoribosyltransferase: cobT (GT347_02965).
(7) N1-(5-Phospho-alpha-D-ribosyl)-5,6-dimethylbenzimidazole => alpha-Ribazole. N1-(5-Phospho-alpha-D-ribosyl)-5,6-dimethylbenzimidazole + H2O <=> alpha-Ribazole + Orthophosphate (R04594, EC 3.1.3.73). Catalysed by alpha-ribazole phosphatase: GT347_09985.
(8) Adenosine-GDP-cobinamide + alpha-Ribazole => Cobamide coenzyme. Cobamide coenzyme + GMP <=> Adenosine-GDP-cobinamide + alpha-Ribazole (R05223, EC 2.7.8.26). Catalysed by adenosylcobinamide-GDP ribazoletransferase: GT347_09980.

## Riboflavin biosynthesis, plants and bacteria, GTP => riboflavin/FMN/FAD (module M00125, complete in this genome)
(1) GTP => 2,5-Diamino-6-(5-phospho-D-ribosylamino)pyrimidin-4(3H)-one. GTP + 4 H2O <=> Formate + 2,5-Diamino-6-(5-phospho-D-ribosylamino)pyrimidin-4(3H)-one + 2 Orthophosphate (R00425, EC 3.5.4.25). Catalysed by 3,4-dihydroxy 2-butanone 4-phosphate synthase / GTP cyclohydrolase II: ribB (GT347_00640).
(2) 2,5-Diamino-6-(5-phospho-D-ribosylamino)pyrimidin-4(3H)-one => 5-Amino-6-(5'-phosphoribosylamino)uracil. 2,5-Diamino-6-(5-phospho-D-ribosylamino)pyrimidin-4(3H)-one + H2O <=> 5-Amino-6-(5'-phosphoribosylamino)uracil + Ammonia (R03459, EC 3.5.4.26). Catalysed by diaminohydroxyphosphoribosylaminopyrimidine deaminase / 5-amino-6-(5-phosphoribosylamino)uracil reductase: GT347_00630.
(3) 5-Amino-6-(5'-phosphoribosylamino)uracil => 5-Amino-6-(5'-phospho-D-ribitylamino)uracil. 5-Amino-6-(5'-phospho-D-ribitylamino)uracil + NADP+ <=> 5-Amino-6-(5'-phosphoribosylamino)uracil + NADPH + H+ (R03458, EC 1.1.1.193). Catalysed by diaminohydroxyphosphoribosylaminopyrimidine deaminase / 5-amino-6-(5-phosphoribosylamino)uracil reductase: GT347_00630.
(4) 5-Amino-6-(5'-phospho-D-ribitylamino)uracil => 5-Amino-6-(1-D-ribitylamino)uracil. 5-Amino-6-(5'-phospho-D-ribitylamino)uracil + H2O <=> 5-Amino-6-(1-D-ribitylamino)uracil + Orthophosphate (R07280, EC 3.1.3.104). Catalysed by FMN hydrolase / 5-amino-6-(5-phospho-D-ribitylamino)uracil phosphatase: GT347_00720.
(5) New starting compound: D-Ribulose 5-phosphate => L-3,4-Dihydroxybutan-2-one 4-phosphate. D-Ribulose 5-phosphate <=> L-3,4-Dihydroxybutan-2-one 4-phosphate + Formate (R07281, EC 4.1.99.12). Catalysed by 3,4-dihydroxy 2-butanone 4-phosphate synthase / GTP cyclohydrolase II: ribB.
(6) 5-Amino-6-(1-D-ribitylamino)uracil + L-3,4-Dihydroxybutan-2-one 4-phosphate => 6,7-Dimethyl-8-(D-ribityl)lumazine. 5-Amino-6-(1-D-ribitylamino)uracil + L-3,4-Dihydroxybutan-2-one 4-phosphate <=> 6,7-Dimethyl-8-(D-ribityl)lumazine + 2 H2O + Orthophosphate (R04457, EC 2.5.1.78). Catalysed by 6,7-dimethyl-8-ribityllumazine synthase: GT347_00645, GT347_26355.
(7) 6,7-Dimethyl-8-(D-ribityl)lumazine => Riboflavin. 2 6,7-Dimethyl-8-(D-ribityl)lumazine <=> Riboflavin + 5-Amino-6-(1-D-ribitylamino)uracil (R00066, EC 2.5.1.9). Catalysed by riboflavin synthase: GT347_00635.
(8) Riboflavin => FMN. ATP + Riboflavin <=> ADP + FMN (R00549, EC 2.7.1.26). Catalysed by riboflavin kinase / FMN adenylyltransferase: GT347_21150.
(9) FMN => FAD. ATP + FMN <=> Diphosphate + FAD (R00161, EC 2.7.7.2). Catalysed by riboflavin kinase / FMN adenylyltransferase: GT347_21150.

## Tetrahydrofolate biosynthesis, GTP => THF (module M00126, complete in this genome)
(1) GTP => Formamidopyrimidine nucleoside triphosphate. GTP + H2O <=> Formamidopyrimidine nucleoside triphosphate (R00428, EC 3.5.4.16). Catalysed by GTP cyclohydrolase IA: GT347_07385.
(2) Formamidopyrimidine nucleoside triphosphate => 2,5-Diaminopyrimidine nucleoside triphosphate. Formamidopyrimidine nucleoside triphosphate + H2O <=> 2,5-Diaminopyrimidine nucleoside triphosphate + Formate (R05046, EC 3.5.4.16). Catalysed by GTP cyclohydrolase IA: GT347_07385.
(3) 2,5-Diaminopyrimidine nucleoside triphosphate <=> 2,5-Diamino-6-(5'-triphosphoryl-3',4'-trihydroxy-2'-oxopentyl)-amino-4-oxopyrimidine (R05048, EC 3.5.4.16). Catalysed by GTP cyclohydrolase IA: GT347_07385.
(4) 2,5-Diamino-6-(5'-triphosphoryl-3',4'-trihydroxy-2'-oxopentyl)-amino-4-oxopyrimidine => 7,8-Dihydroneopterin 3'-triphosphate. 7,8-Dihydroneopterin 3'-triphosphate + H2O <=> 2,5-Diamino-6-(5'-triphosphoryl-3',4'-trihydroxy-2'-oxopentyl)-amino-4-oxopyrimidine (R04639, EC 3.5.4.16). Catalysed by GTP cyclohydrolase IA: GT347_07385.
(5) 7,8-Dihydroneopterin 3'-triphosphate => Dihydroneopterin phosphate. 7,8-Dihydroneopterin 3'-triphosphate + H2O <=> Dihydroneopterin phosphate + Diphosphate (R04638, EC 3.6.1.67). Catalysed by dihydroneopterin triphosphate diphosphatase: nudB (GT347_07410).
(6) Dihydroneopterin phosphate => 7,8-Dihydroneopterin. Reaction R04621. No gene is listed for this step.
  Alternative to steps 5-6: 7,8-Dihydroneopterin 3'-triphosphate => 7,8-Dihydroneopterin. 7,8-Dihydroneopterin 3'-triphosphate + 3 H2O <=> 7,8-Dihydroneopterin + 3 Orthophosphate (R04620, EC 3.1.3.1). Catalysed by alkaline phosphatase D: GT347_04215, GT347_20655.
(7) 7,8-Dihydroneopterin => 6-(Hydroxymethyl)-7,8-dihydropterin. 7,8-Dihydroneopterin <=> Glycolaldehyde + 6-(Hydroxymethyl)-7,8-dihydropterin (R03504, EC 4.1.2.25). Catalysed by 7,8-dihydroneopterin aldolase/epimerase/oxygenase: GT347_10580.
(8) 6-(Hydroxymethyl)-7,8-dihydropterin => 6-Hydroxymethyl-7,8-dihydropterin diphosphate. ATP + 6-(Hydroxymethyl)-7,8-dihydropterin <=> AMP + 6-Hydroxymethyl-7,8-dihydropterin diphosphate (R03503, EC 2.7.6.3). Catalysed by 2-amino-4-hydroxy-6-hydroxymethyldihydropteridine diphosphokinase: folK (GT347_04805).
(9) From the product of step 7: 6-(Hydroxymethyl)-7,8-dihydropterin => Dihydropteroate. 6-(Hydroxymethyl)-7,8-dihydropterin + 4-Aminobenzoate <=> Dihydropteroate + H2O (R03066, EC 2.5.1.15). Catalysed by dihydropteroate synthase: folP (GT347_02535).
(10) From the product of step 8: 6-Hydroxymethyl-7,8-dihydropterin diphosphate => Dihydropteroate. 6-Hydroxymethyl-7,8-dihydropterin diphosphate + 4-Aminobenzoate <=> Diphosphate + Dihydropteroate (R03067, EC 2.5.1.15). Catalysed by dihydropteroate synthase: folP.
(11) Dihydropteroate => Dihydrofolate. ATP + Dihydropteroate + L-Glutamate <=> ADP + Orthophosphate + Dihydrofolate (R02237, EC 6.3.2.12, 6.3.2.17). Catalysed by dihydrofolate synthase / folylpolyglutamate synthase: folC (GT347_08450).
(12) Dihydrofolate <=> Tetrahydrofolate. Tetrahydrofolate + NAD+ <=> Dihydrofolate + NADH + H+ (R00936, EC 1.5.1.3). Catalysed by dihydrofolate reductase: GT347_19745. Alternatively: Tetrahydrofolate + NADP+ <=> Dihydrofolate + NADPH + H+ (R00939, EC 1.5.1.3). Catalysed by dihydrofolate reductase: GT347_19745.

## Pyrimidine ribonucleotide biosynthesis, UMP => UDP/UTP,CDP/CTP (module M00052, complete in this genome)
(1) UMP <=> UDP. ATP + UMP <=> ADP + UDP (R00158, EC 2.7.4.22). Catalysed by uridylate kinase: GT347_02650.
(2) UDP <=> UTP. ATP + UDP <=> ADP + UTP (R00156, EC 2.7.4.6). Catalysed by nucleoside-diphosphate kinase: GT347_23935.
(3) UTP => CTP. ATP + UTP + Ammonia <=> ADP + Orthophosphate + CTP (R00571, EC 6.3.4.2). Catalysed by CTP synthase: GT347_04475. Alternatively: ATP + UTP + L-Glutamine + H2O <=> ADP + Orthophosphate + CTP + L-Glutamate (R00573, EC 6.3.4.2). Catalysed by CTP synthase: GT347_04475.
(4) CTP <=> CDP. ATP + CDP <=> ADP + CTP (R00570, EC 2.7.4.6). Catalysed by nucleoside-diphosphate kinase: GT347_23935.

## Coenzyme A biosynthesis, pantothenate => CoA (module M00120, complete in this genome)
(1) Pantothenate => D-4'-Phosphopantothenate. ATP + Pantothenate <=> ADP + D-4'-Phosphopantothenate (R03018, EC 2.7.1.33). Catalysed by type III pantothenate kinase: GT347_07895.
(2) D-4'-Phosphopantothenate => (R)-4'-Phosphopantothenoyl-L-cysteine. CTP + D-4'-Phosphopantothenate + L-Cysteine <=> CMP + Diphosphate + (R)-4'-Phosphopantothenoyl-L-cysteine (R04231, EC 6.3.2.5). Catalysed by phosphopantothenoylcysteine decarboxylase / phosphopantothenate---cysteine ligase: coaBC (GT347_04470).
(3) (R)-4'-Phosphopantothenoyl-L-cysteine => Pantetheine 4'-phosphate. (R)-4'-Phosphopantothenoyl-L-cysteine <=> Pantetheine 4'-phosphate + CO2 (R03269, EC 4.1.1.36). Catalysed by phosphopantothenoylcysteine decarboxylase / phosphopantothenate---cysteine ligase: coaBC.
(4) Pantetheine 4'-phosphate => Dephospho-CoA. ATP + Pantetheine 4'-phosphate <=> Diphosphate + Dephospho-CoA (R03035, EC 2.7.7.3). Catalysed by pantetheine-phosphate adenylyltransferase: coaD (GT347_16390).
(5) Dephospho-CoA => CoA. ATP + Dephospho-CoA <=> ADP + CoA (R00130, EC 2.7.1.24). Catalysed by dephospho-CoA kinase: GT347_09185.

## Biotin biosynthesis, pimeloyl-ACP/CoA => biotin (module M00123, complete in this genome)
(1) Pimeloyl-[acyl-carrier protein] => 8-Amino-7-oxononanoate. Pimeloyl-[acyl-carrier protein] + L-Alanine <=> 8-Amino-7-oxononanoate + Acyl-carrier protein + CO2 (R10124, EC 2.3.1.47). Catalysed by 8-amino-7-oxononanoate synthase: bioF (GT347_00060).
(2) New starting compound: Pimeloyl-CoA => 8-Amino-7-oxononanoate. Pimeloyl-CoA + L-Alanine <=> 8-Amino-7-oxononanoate + CoA + CO2 (R03210, EC 2.3.1.47). Catalysed by 8-amino-7-oxononanoate synthase: bioF.
(3) 8-Amino-7-oxononanoate => 7,8-Diaminononanoate. S-Adenosyl-L-methionine + 8-Amino-7-oxononanoate <=> S-Adenosyl-4-methylthio-2-oxobutanoate + 7,8-Diaminononanoate (R03231, EC 2.6.1.62). Catalysed by adenosylmethionine---8-amino-7-oxononanoate aminotransferase: GT347_00065.
(4) 7,8-Diaminononanoate => Dethiobiotin. ATP + 7,8-Diaminononanoate + CO2 <=> ADP + Orthophosphate + Dethiobiotin (R03182, EC 6.3.3.3). Catalysed by dethiobiotin synthetase: bioD (GT347_00055).
(5) Dethiobiotin => Biotin. Dethiobiotin + Sulfur donor + 2 S-Adenosyl-L-methionine + 2 e- + 2 H+ <=> Biotin + 2 L-Methionine + 2 5'-Deoxyadenosine (R01078, EC 2.8.1.6). Catalysed by biotin synthase: bioB (GT347_00050).

## Adenine ribonucleotide biosynthesis, IMP => ADP,ATP (module M00049, complete in this genome)
(1) IMP => N6-(1,2-Dicarboxyethyl)-AMP. GTP + IMP + L-Aspartate <=> GDP + Orthophosphate + N6-(1,2-Dicarboxyethyl)-AMP (R01135, EC 6.3.4.4). Catalysed by adenylosuccinate synthase: GT347_24010.
(2) N6-(1,2-Dicarboxyethyl)-AMP => AMP. N6-(1,2-Dicarboxyethyl)-AMP <=> Fumarate + AMP (R01083, EC 4.3.2.2). Catalysed by adenylosuccinate lyase: purB (GT347_13995).
(3) AMP => ADP. ATP + AMP <=> 2 ADP (R00127, EC 2.7.4.3). Catalysed by adenylate kinase: GT347_04275.
(4) ADP => ATP. ATP + NDP <=> ADP + Nucleoside triphosphate (R00331, EC 2.7.4.6). Catalysed by nucleoside-diphosphate kinase: GT347_23935.

## Lipoic acid biosynthesis, plants and bacteria, octanoyl-ACP => dihydrolipoyl-E2/H (module M00881, complete in this genome)
(1) Octanoyl-[acp] => [Lipoyl-carrier protein E2]-N6-octanoyl-L-lysine. Octanoyl-[acp] + Lipoyl-carrier protein E2 <=> [Lipoyl-carrier protein E2]-N6-octanoyl-L-lysine + Acyl-carrier protein (R12427, EC 2.3.1.181). Catalysed by lipoyl(octanoyl) transferase: lipB (GT347_14530).
(2) [Lipoyl-carrier protein E2]-N6-octanoyl-L-lysine => Enzyme N6-(dihydrolipoyl)lysine. [Lipoyl-carrier protein E2]-N6-octanoyl-L-lysine + [Fe-S] cluster scaffold protein carrying a [4Fe-4S]2+ cluster + 2 S-Adenosyl-L-methionine + 2 Reduced [2Fe-2S] ferredoxin + 8 H+ <=> Enzyme N6-(dihydrolipoyl)lysine + [Fe-S] cluster scaffold protein + 2 Hydrogen sulfide + 4 Fe2+ + 2 L-Methionine + 2 5'-Deoxyadenosine + 2 Oxidized [2Fe-2S] ferredoxin (R12423, EC 2.8.1.8). Catalysed by lipoyl synthase: lipA (GT347_14525).
(3) From the substrate of step 1: Octanoyl-[acp] => [Glycine cleavage system H]-N6-octanoyl-L-lysine. Octanoyl-[acp] + Glycine cleavage system H <=> [Glycine cleavage system H]-N6-octanoyl-L-lysine + Acyl-carrier protein (R12428, EC 2.3.1.181). Catalysed by lipoyl(octanoyl) transferase: lipB.
(4) [Glycine cleavage system H]-N6-octanoyl-L-lysine => Dihydrolipoylprotein. [Glycine cleavage system H]-N6-octanoyl-L-lysine + [Fe-S] cluster scaffold protein carrying a [4Fe-4S]2+ cluster + 2 S-Adenosyl-L-methionine + 2 Reduced [2Fe-2S] ferredoxin + 8 H+ <=> Dihydrolipoylprotein + [Fe-S] cluster scaffold protein + 2 Hydrogen sulfide + 4 Fe2+ + 2 L-Methionine + 2 5'-Deoxyadenosine + 2 Oxidized [2Fe-2S] ferredoxin (R12424, EC 2.8.1.8). Catalysed by lipoyl synthase: lipA.

## Glutathione biosynthesis, glutamate => glutathione (module M00118, complete in this genome)
(1) L-Glutamate => gamma-L-Glutamyl-L-cysteine. ATP + L-Glutamate + L-Cysteine <=> ADP + Orthophosphate + gamma-L-Glutamyl-L-cysteine (R00894, EC 6.3.2.2). Catalysed by glutamate---cysteine ligase: gshA (GT347_00580), gshA (GT347_12220).
(2) gamma-L-Glutamyl-L-cysteine => Glutathione. ATP + gamma-L-Glutamyl-L-cysteine + Glycine <=> ADP + Orthophosphate + Glutathione (R00497, EC 6.3.2.3). Catalysed by glutathione synthase: gshB (GT347_12205).

## Heme biosynthesis, plants and bacteria, glutamate => heme (module M00121, partly present)
(1) L-Glutamate => L-Glutamyl-tRNA(Glu). tRNA(Glu) + L-Glutamate + ATP <=> L-Glutamyl-tRNA(Glu) + Diphosphate + AMP (R05578, EC 6.1.1.17). Catalysed by glutamyl-tRNA synthetase: GT347_08430.
(2) L-Glutamyl-tRNA(Glu) => (S)-4-Amino-5-oxopentanoate. L-Glutamyl-tRNA(Glu) + NADPH + H+ <=> (S)-4-Amino-5-oxopentanoate + tRNA(Glu) + NADP+ (R04109, EC 1.2.1.70). Catalysed by glutamyl-tRNA reductase: GT347_23015.
(3) (S)-4-Amino-5-oxopentanoate => 5-Aminolevulinate. 5-Aminolevulinate <=> (S)-4-Amino-5-oxopentanoate (R02272, EC 5.4.3.8). Catalysed by glutamate-1-semialdehyde 2,1-aminomutase: GT347_06855, hemL (GT347_09915), GT347_19835.
(4) 5-Aminolevulinate => Porphobilinogen. 2 5-Aminolevulinate <=> Porphobilinogen + 2 H2O (R00036, EC 4.2.1.24). Catalysed by porphobilinogen synthase: hemB (GT347_14380).
(5) Porphobilinogen => Hydroxymethylbilane. Reaction R00084. No gene is listed for this step.
(6) Hydroxymethylbilane => Uroporphyrinogen III. Hydroxymethylbilane <=> Uroporphyrinogen III + H2O (R03165, EC 4.2.1.75). Catalysed by uroporphyrinogen-III synthase: GT347_20465.
(7) Uroporphyrinogen III => Coproporphyrinogen III. Uroporphyrinogen III <=> Coproporphyrinogen III + 4 CO2 (R03197, EC 4.1.1.37). Catalysed by uroporphyrinogen decarboxylase: GT347_07640.
(8) Coproporphyrinogen III => Protoporphyrinogen IX. Coproporphyrinogen III + Oxygen <=> Protoporphyrinogen IX + 2 CO2 + 2 H2O (R03220, EC 1.3.3.3). Catalysed by coproporphyrinogen III oxidase: hemF (GT347_03400). Alternatively: Coproporphyrinogen III + 2 S-Adenosyl-L-methionine <=> Protoporphyrinogen IX + 2 CO2 + 2 L-Methionine + 2 5'-Deoxyadenosine (R06895, EC 1.3.98.3). Catalysed by oxygen-independent coproporphyrinogen III oxidase: hemN (GT347_20685).
(9) Protoporphyrinogen IX => Protoporphyrin. Protoporphyrinogen IX + 3 Acceptor <=> Protoporphyrin + 3 Reduced acceptor (R12605, EC 1.3.99.-). Catalysed by protoporphyrinogen IX oxidase: GT347_14385.
(10) Protoporphyrin => Heme. Protoporphyrin + Fe2+ <=> Heme + 2 H+ (R00310, EC 4.98.1.1). Catalysed by protoporphyrin/coproporphyrin ferrochelatase: GT347_00710.

## Pimeloyl-ACP biosynthesis, BioC-BioH pathway, malonyl-ACP => pimeloyl-ACP (module M00572, partly present)
(1) Malonyl-[acyl-carrier protein] => Malonyl-[acp] methyl ester. S-Adenosyl-L-methionine + Malonyl-[acyl-carrier protein] <=> S-Adenosyl-L-homocysteine + Malonyl-[acp] methyl ester (R09543, EC 2.1.1.197). Catalysed by malonyl-CoA O-methyltransferase: GT347_16295.
(2) Malonyl-[acp] methyl ester => 3-Ketoglutaryl-[acp] methyl ester. Malonyl-[acp] methyl ester + Malonyl-[acyl-carrier protein] <=> 3-Ketoglutaryl-[acp] methyl ester + CO2 + Acyl-carrier protein (R10115, EC 2.3.1.179). Catalysed by 3-oxoacyl-[acyl-carrier-protein] synthase II: fabF (GT347_08565).
(3) 3-Ketoglutaryl-[acp] methyl ester => 3-Hydroxyglutaryl-[acp] methyl ester. 3-Ketoglutaryl-[acp] methyl ester + NADPH + H+ <=> 3-Hydroxyglutaryl-[acp] methyl ester + NADP+ (R10116, EC 1.1.1.100). Catalysed by 3-oxoacyl-[acyl-carrier protein] reductase: GT347_07100, GT347_08290, fabG (GT347_08575), GT347_08785, GT347_12370, GT347_17025, GT347_19855, GT347_22015, GT347_26815, GT347_26980.
(4) 3-Hydroxyglutaryl-[acp] methyl ester => Enoylglutaryl-[acp] methyl ester. 3-Hydroxyglutaryl-[acp] methyl ester <=> Enoylglutaryl-[acp] methyl ester + H2O (R10117, EC 4.2.1.59). Catalysed by 3-hydroxyacyl-[acyl-carrier-protein] dehydratase: fabZ (GT347_02605).
(5) Enoylglutaryl-[acp] methyl ester => Glutaryl-[acp] methyl ester. Enoylglutaryl-[acp] methyl ester + NADPH + H+ <=> Glutaryl-[acp] methyl ester + NADP+ (R10118, EC 1.3.1.10). Catalysed by enoyl-[acyl-carrier protein] reductase I: fabI (GT347_01725).
(6) Glutaryl-[acp] methyl ester => 3-Ketopimeloyl-[acp] methyl ester. Glutaryl-[acp] methyl ester + Malonyl-[acyl-carrier protein] <=> 3-Ketopimeloyl-[acp] methyl ester + CO2 + Acyl-carrier protein (R10119, EC 2.3.1.179). Catalysed by 3-oxoacyl-[acyl-carrier-protein] synthase II: fabF.
(7) 3-Ketopimeloyl-[acp] methyl ester => 3-Hydroxypimeloyl-[acp] methyl ester. 3-Ketopimeloyl-[acp] methyl ester + NADPH + H+ <=> 3-Hydroxypimeloyl-[acp] methyl ester + NADP+ (R10120, EC 1.1.1.100). Catalysed by 3-oxoacyl-[acyl-carrier protein] reductase: GT347_07100, GT347_08290, fabG, GT347_08785, GT347_12370, GT347_17025, GT347_19855, GT347_22015, GT347_26815, GT347_26980.
(8) 3-Hydroxypimeloyl-[acp] methyl ester => Enoylpimeloyl-[acp] methyl ester. 3-Hydroxypimeloyl-[acp] methyl ester <=> Enoylpimeloyl-[acp] methyl ester + H2O (R10121, EC 4.2.1.59). Catalysed by 3-hydroxyacyl-[acyl-carrier-protein] dehydratase: fabZ.
(9) Enoylpimeloyl-[acp] methyl ester => Pimeloyl-[acyl-carrier protein] methyl ester. Enoylpimeloyl-[acp] methyl ester + NADPH + H+ <=> Pimeloyl-[acyl-carrier protein] methyl ester + NADP+ (R10122, EC 1.3.1.10). Catalysed by enoyl-[acyl-carrier protein] reductase I: fabI.
(10) Pimeloyl-[acyl-carrier protein] methyl ester => Pimeloyl-[acyl-carrier protein]. Reaction R09725. No gene is listed for this step.

## De novo pyrimidine biosynthesis, glutamine (+ PRPP) => UMP (module M00051, partly present)
(1) L-Glutamine => Carbamoyl phosphate. 2 ATP + L-Glutamine + HCO3- + H2O <=> 2 ADP + Orthophosphate + L-Glutamate + Carbamoyl phosphate (R00575, EC 6.3.5.5). Catalysed by carbamoyl-phosphate synthase large subunit: carB (GT347_02575); carbamoyl-phosphate synthase small subunit: carA (GT347_02580).
(2) Carbamoyl phosphate => N-Carbamoyl-L-aspartate. Carbamoyl phosphate + L-Aspartate <=> Orthophosphate + N-Carbamoyl-L-aspartate (R01397, EC 2.1.3.2). Catalysed by aspartate carbamoyltransferase catalytic subunit: GT347_09850.
